AGORA2 Streptococcus agalactiae CCUG 17336: Fatty acid oxidation
Organism: Streptococcus agalactiae CCUG 17336
11 reactions and 11 genes.

1. acetyl-CoA C-acyltransferase (butanoyl-CoA) (r) (ACACT2r), EC 2.3.1.16
   Acetyl-CoA + Butanoyl-CoA <=> 3-Oxohexanoyl-CoA + CoA  (cytosol)
   Genes: SAG0050_RS115445 or (SAG0050_RS115445 or WP_000796102.1)

2. acetyl-CoA C-acyltransferase (hexanoyl-CoA) (r) (ACACT3r), EC 2.3.1.16
   Acetyl-CoA + Hexanoyl-CoA (n-C6:0CoA) <=> 3-Oxooctanoyl-CoA + CoA  (cytosol)
   Genes: SAG0050_RS115445

3. acetyl-CoA C-acyltransferase (octanoyl-CoA) (r) (ACACT4r), EC 2.3.1.16
   Acetyl-CoA + Octanoyl-CoA (n-C8:0CoA) <=> 3-Oxodecanoyl-CoA + CoA  (cytosol)
   Genes: SAG0050_RS115445

4. acetyl-CoA C-acyltransferase (decanoyl-CoA) (r) (ACACT5r), EC 2.3.1.16
   Acetyl-CoA + Decanoyl-CoA (n-C10:0CoA) <=> 3-Oxododecanoyl-CoA + CoA  (cytosol)
   Genes: SAG0050_RS115445

5. acetyl-CoA C-acyltransferase (dodecanoyl-CoA) (r) (ACACT6r), EC 2.3.1.16
   Acetyl-CoA + Dodecanoyl-CoA (n-C12:0CoA) <=> 3-Oxotetradecanoyl-CoA + CoA  (cytosol)
   Genes: SAG0050_RS115445

6. acetyl-CoA C-acyltransferase (tetradecanoyl-CoA) (r) (ACACT7r), EC 2.3.1.16
   Acetyl-CoA + Tetradecanoyl-CoA (n-C14:0CoA) <=> 3-oxopalmitoyl-CoA(4-) + CoA  (cytosol)
   Genes: SAG0050_RS115445

7. Acetyl Coenzyme A Acp Transacylase (ACOATA), EC 2.3.1.38
   acyl carrier protein + Acetyl-CoA <=> Acetyl-ACP + CoA  (cytosol)
   Genes: SAG0050_RS112610 and (SAG0050_RS112635 or SAG0050_RS116080)

8. (3S)-3-Hydroxyacyl-CoA:NAD+ oxidoreductase (HACLCOAOR)
   (S)-3-Hydroxyacyl-CoA + NAD+ <=> 3-Oxoacyl-CoA + H+ + NADH  (cytosol)
   Genes: SAG0050_RS118070

9. (S)-3-Hydroxybutanoyl-CoA:NADP+ oxidoreductase (HBCOAOR)
   3-Hydroxybutanoyl-CoA + NADP+ <=> Acetoacetyl-CoA + 2 H+ + NADPH  (cytosol)
   Genes: SAG0050_RS118070 or WP_000153121.1

10. Malonyl Coenzyme A-Acp Transacylase (MCOATA), EC 2.3.1.85
   acyl carrier protein + Malonyl-CoA <=> CoA + Malonyl-[acyl-carrier protein]  (cytosol)
   Genes: SAG0050_RS112625 or WP_001044778.1

11. Palmitoyl-CoA:retinol O-acyltransferase (PCOAAT)
   O2 + Palmitoyl-CoA (n-C16:0CoA) + All-trans-Retinol => Retinyl Palmitate + CoA + H2O  (cytosol)
   Genes: SAG0050_RS112165 or WP_032456148.1

Genes: SAG0050_RS115445, WP_000796102.1, SAG0050_RS112610, SAG0050_RS112635, SAG0050_RS116080, SAG0050_RS118070, WP_000153121.1, SAG0050_RS112625, WP_001044778.1, SAG0050_RS112165, WP_032456148.1